Cysteine and methionine metabolism in an organism or community that the file does not name
Subsystem of Nmeningitidis (ParkinsonLab/Architect), a genome-scale metabolic model of an organism or community that the file does not name. It holds 26 reactions and 16 genes.

1. S-Adenosyl-L-homocysteine hydrolase, EC 3.3.1.1
   S-Adenosyl-L-homocysteine; S-Adenosylhomocysteine + H2O; Water ⇌ Adenosine + L-Homocysteine; L-2-Amino-4-mercaptobutyric acid; Homocysteine  (cytosol)

2. 5-methyltetrahydrofolate:L-homocysteine S-methyltransferase, EC 2.1.1.13
   5-Methyltetrahydrofolate + L-Homocysteine; L-2-Amino-4-mercaptobutyric acid; Homocysteine ⇌ Tetrahydrofolate; 5,6,7,8-Tetrahydrofolate; Tetrahydrofolic acid; THF; (6S)-Tetrahydrofolate; (6S)-Tetrahydrofolic acid; (6S)-THFA + L-Methionine; Methionine; L-2-Amino-4methylthiobutyric acid  (cytosol)

3. ATP:L-methionine S-adenosyltransferase, EC 2.5.1.6
   ATP; Adenosine 5'-triphosphate + L-Methionine; Methionine; L-2-Amino-4methylthiobutyric acid + H2O; Water → Orthophosphate; Phosphate; Phosphoric acid; Orthophosphoric acid + Diphosphate; Diphosphoric acid; Pyrophosphate; Pyrophosphoric acid; PPi + S-Adenosyl-L-methionine; S-Adenosylmethionine; AdoMet; SAM  (cytosol)
   Genes: AAF42136_pep_chromosome_ASM880v1_Chromosome_1887524_1888693__1_gene_NMB1799_transcript_AAF42136_gene_biotype_protein_coding_transcript_biotype_protein_coding_gene_symbol_metK_description_S_adenosylmethionine_synthetase

4. L-Aspartate-4-semialdehyde:NADP+ oxidoreductase (phosphorylating), EC 1.2.1.11
   L-Aspartate 4-semialdehyde; Aspartate beta-semialdehyde; L-Aspartic 4-semialdehyde + Orthophosphate; Phosphate; Phosphoric acid; Orthophosphoric acid + NADP+; NADP; Nicotinamide adenine dinucleotide phosphate; beta-Nicotinamide adenine dinucleotide phosphate; TPN; Triphosphopyridine nucleotide; beta-NADP+ ⇌ 4-Phospho-L-aspartate; L-4-Aspartyl phosphate + NADPH; TPNH; Reduced nicotinamide adenine dinucleotide phosphate + H+; Hydron  (cytosol)
   Genes: AAF42397_pep_chromosome_ASM880v1_Chromosome_2201514_2202629_1_gene_NMB2079_transcript_AAF42397_gene_biotype_protein_coding_transcript_biotype_protein_coding_gene_symbol_asd_description_aspartate_semialdehyde_dehydrogenase

5. L-cysteine,glutathione:NADP+ oxidoreductase (disulfide-forming); NADPH:CoA-glutathione oxidoreductase, EC 1.8.1.9
   L-Cysteine; L-2-Amino-3-mercaptopropionic acid + Glutathione; 5-L-Glutamyl-L-cysteinylglycine; N-(N-gamma-L-Glutamyl-L-cysteinyl)glycine; gamma-L-Glutamyl-L-cysteinyl-glycine; GSH; Reduced glutathione + NADP+; NADP; Nicotinamide adenine dinucleotide phosphate; beta-Nicotinamide adenine dinucleotide phosphate; TPN; Triphosphopyridine nucleotide; beta-NADP+ ⇌ S-Glutathionyl-L-cysteine + NADPH; TPNH; Reduced nicotinamide adenine dinucleotide phosphate + H+; Hydron  (cytosol)
   Genes: AAF41699_pep_chromosome_ASM880v1_Chromosome_1339659_1340609__1_gene_NMB1324_transcript_AAF41699_gene_biotype_protein_coding_transcript_biotype_protein_coding_gene_symbol_trxB_description_thioredoxin_reductase

6. L-homoserine:NADP+ oxidoreductase, EC 1.1.1.3
   L-Homoserine; 2-Amino-4-hydroxybutyric acid + NADP+; NADP; Nicotinamide adenine dinucleotide phosphate; beta-Nicotinamide adenine dinucleotide phosphate; TPN; Triphosphopyridine nucleotide; beta-NADP+ ⇌ L-Aspartate 4-semialdehyde; Aspartate beta-semialdehyde; L-Aspartic 4-semialdehyde + NADPH; TPNH; Reduced nicotinamide adenine dinucleotide phosphate + H+; Hydron  (cytosol)
   Genes: AAF41609_pep_chromosome_ASM880v1_Chromosome_1233183_1234490_1_gene_NMB1228_transcript_AAF41609_gene_biotype_protein_coding_transcript_biotype_protein_coding_gene_symbol_metM_description_homoserine_dehydrogenase

7. L-Homoserine:NAD+ oxidoreductase, EC 1.1.1.3
   L-Homoserine; 2-Amino-4-hydroxybutyric acid + NAD+; NAD; Nicotinamide adenine dinucleotide; DPN; Diphosphopyridine nucleotide; Nadide; beta-NAD+ ⇌ L-Aspartate 4-semialdehyde; Aspartate beta-semialdehyde; L-Aspartic 4-semialdehyde + NADH; DPNH; Reduced nicotinamide adenine dinucleotide + H+; Hydron  (cytosol)
   Genes: AAF41609_pep_chromosome_ASM880v1_Chromosome_1233183_1234490_1_gene_NMB1228_transcript_AAF41609_gene_biotype_protein_coding_transcript_biotype_protein_coding_gene_symbol_metM_description_homoserine_dehydrogenase

8. S-adenosylmethioninamine:putrescine 3-aminopropyltransferase, EC 2.5.1.16
   S-Adenosylmethioninamine; (5-Deoxy-5-adenosyl)(3-aminopropyl)methylsulfonium; (5-Deoxy-5-adenosyl)(3-aminopropyl)methylsulfonium cation; S-Adenosyl-(5')-3-methylthiopropylamine; S-Adenosyl 3-(methylthio)propylamine; S-Adenosyl 3-(methylsulfanyl)propylamine; Decarboxy-AdoMet + Putrescine; 1,4-Butanediamine; 1,4-Diaminobutane; Tetramethylenediamine; Butane-1,4-diamine ⇌ 5'-Methylthioadenosine; Methylthioadenosine; S-Methyl-5'-thioadenosine; 5-Methylthioadenosine; 5'-Deoxy-5'-(methylthio)adenosine; Thiomethyladenosine; MTA; 5'-Deoxy-5'-(methylsulfanyl)adenosine + Spermidine; N-(3-Aminopropyl)-1,4-butane-diamine + H+; Hydron  (cytosol)
   Genes: AAF41280_pep_chromosome_ASM880v1_Chromosome_888256_889047__1_gene_NMB0869_transcript_AAF41280_gene_biotype_protein_coding_transcript_biotype_protein_coding_description_hypothetical_protein

9. S-adenosylmethioninamine:spermidine 3-aminopropyltransferase, EC 2.5.1.16
   S-Adenosylmethioninamine; (5-Deoxy-5-adenosyl)(3-aminopropyl)methylsulfonium; (5-Deoxy-5-adenosyl)(3-aminopropyl)methylsulfonium cation; S-Adenosyl-(5')-3-methylthiopropylamine; S-Adenosyl 3-(methylthio)propylamine; S-Adenosyl 3-(methylsulfanyl)propylamine; Decarboxy-AdoMet + Spermidine; N-(3-Aminopropyl)-1,4-butane-diamine ⇌ 5'-Methylthioadenosine; Methylthioadenosine; S-Methyl-5'-thioadenosine; 5-Methylthioadenosine; 5'-Deoxy-5'-(methylthio)adenosine; Thiomethyladenosine; MTA; 5'-Deoxy-5'-(methylsulfanyl)adenosine + Spermine; N,N'-Bis(3-aminopropyl)-1,4-butanediamine + H+; Hydron  (cytosol)
   Genes: AAF41280_pep_chromosome_ASM880v1_Chromosome_888256_889047__1_gene_NMB0869_transcript_AAF41280_gene_biotype_protein_coding_transcript_biotype_protein_coding_description_hypothetical_protein

10. methylthioadenosine methylthioribohydrolase, EC 3.2.2.9
   5'-Methylthioadenosine; Methylthioadenosine; S-Methyl-5'-thioadenosine; 5-Methylthioadenosine; 5'-Deoxy-5'-(methylthio)adenosine; Thiomethyladenosine; MTA; 5'-Deoxy-5'-(methylsulfanyl)adenosine + H2O; Water ⇌ Adenine; 6-Aminopurine + 5-Methylthio-D-ribose; S-Methyl-5-thio-D-ribose; 5-(Methylsulfanyl)-D-ribose  (cytosol)
   Genes: AAF41180_pep_chromosome_ASM880v1_Chromosome_796246_796947__1_gene_NMB0767_transcript_AAF41180_gene_biotype_protein_coding_transcript_biotype_protein_coding_gene_symbol_pfs_description_5_methylthioadenosine_nucleosidase_S_adenosylhomocysteine_nucleosidase

11. S-Adenosyl-L-homocysteine homocysteinylribohydrolase, EC 3.2.2.9
   S-Adenosyl-L-homocysteine; S-Adenosylhomocysteine + H2O; Water ⇌ S-Ribosyl-L-homocysteine; S-D-Ribosyl-L-homocysteine; Ribose-5-S-homocysteine; S-Ribosylhomocysteine; S-(5-Deoxy-D-ribos-5-yl)-L-homocysteine + Adenine; 6-Aminopurine  (cytosol)
   Genes: AAF41180_pep_chromosome_ASM880v1_Chromosome_796246_796947__1_gene_NMB0767_transcript_AAF41180_gene_biotype_protein_coding_transcript_biotype_protein_coding_gene_symbol_pfs_description_5_methylthioadenosine_nucleosidase_S_adenosylhomocysteine_nucleosidase

12. S-(5-deoxy-D-ribos-5-yl)-L-homocysteine homocysteine-lyase [(4S)-4,5-dihydroxypentan-2,3-dione-forming], EC 4.4.1.21
   S-Ribosyl-L-homocysteine; S-D-Ribosyl-L-homocysteine; Ribose-5-S-homocysteine; S-Ribosylhomocysteine; S-(5-Deoxy-D-ribos-5-yl)-L-homocysteine ⇌ (S)-4,5-Dihydroxypentane-2,3-dione; (4S)-4,5-Dihydroxy-2,3-pentanedione + L-Homocysteine; L-2-Amino-4-mercaptobutyric acid; Homocysteine  (cytosol)
   Genes: AAF42309_pep_chromosome_ASM880v1_Chromosome_2077885_2078391_1_gene_NMB1981_transcript_AAF42309_gene_biotype_protein_coding_transcript_biotype_protein_coding_description_conserved_hypothetical_protein

13. O4-succinyl-L-homoserine:hydrogen sulfide S-(3-amino-3-carboxypropyl)transferase; O-succinyl-L-homoserine succinate-lyase (adding hydrogen sulfide), EC 2.5.1.48
   O-Succinyl-L-homoserine; O4-Succinyl-L-homoserine; O-Succinylhomoserine + Hydrogen sulfide; Hydrogen-sulfide; H2S; Sulfide ⇌ L-Homocysteine; L-2-Amino-4-mercaptobutyric acid; Homocysteine + Succinate; Succinic acid; Butanedionic acid; Ethylenesuccinic acid  (cytosol)

14. 5-Methyltetrahydropteroyltri-L-glutamate:L-homocysteine S-methyltransferase, EC 2.1.1.14
   5-Methyltetrahydropteroyltri-L-glutamate + L-Homocysteine; L-2-Amino-4-mercaptobutyric acid; Homocysteine ⇌ Tetrahydropteroyltri-L-glutamate; (6S)-H4PteGlu3 + L-Methionine; Methionine; L-2-Amino-4methylthiobutyric acid  (cytosol)
   Genes: AAF41350_pep_chromosome_ASM880v1_Chromosome_957285_959561_1_gene_NMB0944_transcript_AAF41350_gene_biotype_protein_coding_transcript_biotype_protein_coding_gene_symbol_metH_description_5_methyltetrahydropteroyltriglutamate_homocysteine_methyltransferase

15. ATP:L-aspartate 4-phosphotransferase, EC 2.7.2.4
   ATP; Adenosine 5'-triphosphate + L-Aspartate; L-Aspartic acid; 2-Aminosuccinic acid; L-Asp → ADP; Adenosine 5'-diphosphate + 4-Phospho-L-aspartate; L-4-Aspartyl phosphate  (cytosol)
   Genes: AAF41854_pep_chromosome_ASM880v1_Chromosome_1548041_1549258__1_gene_NMB1498_transcript_AAF41854_gene_biotype_protein_coding_transcript_biotype_protein_coding_gene_symbol_lysC_description_aspartokinase__alpha_and_beta_subunits

16. acetyl-CoA:L-serine O-acetyltransferase, EC 2.3.1.30
   L-Serine; L-2-Amino-3-hydroxypropionic acid; L-3-Hydroxy-alanine; Serine + Acetyl-CoA; Acetyl coenzyme A ⇌ O-Acetyl-L-serine; O3-Acetyl-L-serine + CoA; Coenzyme A; CoA-SH  (cytosol)
   Genes: AAF40988_pep_chromosome_ASM880v1_Chromosome_588839_589657__1_gene_NMB0560_transcript_AAF40988_gene_biotype_protein_coding_transcript_biotype_protein_coding_gene_symbol_cysE_description_serine_acetyltransferase

17. Succinyl-CoA:L-homoserine O-succinyltransferase, EC 2.3.1.46
   Succinyl-CoA; Succinyl coenzyme A + L-Homoserine; 2-Amino-4-hydroxybutyric acid ⇌ CoA; Coenzyme A; CoA-SH + O-Succinyl-L-homoserine; O4-Succinyl-L-homoserine; O-Succinylhomoserine  (cytosol)
   Genes: AAF41346_pep_chromosome_ASM880v1_Chromosome_953968_955107__1_gene_NMB0940_transcript_AAF41346_gene_biotype_protein_coding_transcript_biotype_protein_coding_description_homoserine_O_acetyltransferase

18. O3-acetyl-L-serine:hydrogen-sulfide 2-amino-2-carboxyethyltransferase; O3-acetyl-L-serine acetate-lyase (adding hydrogen sulfide), EC 2.5.1.47
   O-Acetyl-L-serine; O3-Acetyl-L-serine + Hydrogen sulfide; Hydrogen-sulfide; H2S; Sulfide ⇌ L-Cysteine; L-2-Amino-3-mercaptopropionic acid + Acetate; Acetic acid; Ethanoic acid  (cytosol)
   Genes: AAF41176_pep_chromosome_ASM880v1_Chromosome_790691_791623_1_gene_NMB0763_transcript_AAF41176_gene_biotype_protein_coding_transcript_biotype_protein_coding_gene_symbol_cysK_description_cysteine_synthase

19. L-Cysteine:2-oxoglutarate aminotransferase, EC 2.6.1.1
   L-Cysteine; L-2-Amino-3-mercaptopropionic acid + 2-Oxoglutarate; Oxoglutaric acid; 2-Ketoglutaric acid; alpha-Ketoglutaric acid ⇌ Mercaptopyruvate; 2-Oxo-3-sulfanylpropanoate; 3-Mercaptopyruvic acid; 3-Mercaptopyruvate + L-Glutamate; L-Glutamic acid; L-Glutaminic acid; Glutamate  (cytosol)
   Genes: AAF40969_pep_chromosome_ASM880v1_Chromosome_561821_563014__1_gene_NMB0540_transcript_AAF40969_gene_biotype_protein_coding_transcript_biotype_protein_coding_gene_symbol_aspC_description_aspartate_aminotransferase

20. L-cysteate:2-oxoglutarate aminotransferase, EC 2.6.1.1
   L-Cysteate; L-Cysteic acid; 3-Sulfoalanine; 2-Amino-3-sulfopropionic acid + 2-Oxoglutarate; Oxoglutaric acid; 2-Ketoglutaric acid; alpha-Ketoglutaric acid ⇌ 3-Sulfopyruvate; 3-Sulfopyruvic acid + L-Glutamate; L-Glutamic acid; L-Glutaminic acid; Glutamate  (cytosol)
   Genes: AAF40969_pep_chromosome_ASM880v1_Chromosome_561821_563014__1_gene_NMB0540_transcript_AAF40969_gene_biotype_protein_coding_transcript_biotype_protein_coding_gene_symbol_aspC_description_aspartate_aminotransferase

21. 3-sulfino-L-alanine:2-oxoglutarate aminotransferase, EC 2.6.1.1
   3-Sulfino-L-alanine; L-Cysteinesulfinic acid; 3-Sulphino-L-alanine; 3-Sulfinoalanine + 2-Oxoglutarate; Oxoglutaric acid; 2-Ketoglutaric acid; alpha-Ketoglutaric acid ⇌ 3-Sulfinylpyruvate; 3-Sulfinopyruvate + L-Glutamate; L-Glutamic acid; L-Glutaminic acid; Glutamate  (cytosol)
   Genes: AAF40969_pep_chromosome_ASM880v1_Chromosome_561821_563014__1_gene_NMB0540_transcript_AAF40969_gene_biotype_protein_coding_transcript_biotype_protein_coding_gene_symbol_aspC_description_aspartate_aminotransferase

22. 3-Phosphoserine:2-oxoglutarate aminotransferase, EC 2.6.1.52
   O-Phospho-L-serine; L-O-Phosphoserine; 3-Phosphoserine; Dexfosfoserine; 3-Phospho-L-serine + 2-Oxoglutarate; Oxoglutaric acid; 2-Ketoglutaric acid; alpha-Ketoglutaric acid ⇌ 3-Phosphonooxypyruvate; 3-Phosphonooxypyruvic acid; 3-Phosphohydroxypyruvate; 3-Phosphohydroxypyruvic acid; 3-Phosphooxypyruvate + L-Glutamate; L-Glutamic acid; L-Glutaminic acid; Glutamate  (cytosol)
   Genes: AAF41989_pep_chromosome_ASM880v1_Chromosome_1703959_1705065__1_gene_NMB1640_transcript_AAF41989_gene_biotype_protein_coding_transcript_biotype_protein_coding_gene_symbol_serC_description_phosphoserine_aminotransferase

23. 2-aminobutanoate:2-oxoglutarate aminotransferase, EC 2.6.1.42
   (S)-2-Aminobutanoate; (S)-2-Aminobutanoic acid; (S)-2-Aminobutyric acid + 2-Oxoglutarate; Oxoglutaric acid; 2-Ketoglutaric acid; alpha-Ketoglutaric acid ⇌ 2-Oxobutanoate; 2-Ketobutyric acid; 2-Oxobutyric acid; 2-Oxobutyrate; 2-Oxobutanoic acid; alpha-Ketobutyric acid; alpha-Ketobutyrate + L-Glutamate; L-Glutamic acid; L-Glutaminic acid; Glutamate  (cytosol)
   Genes: AAF40780_pep_chromosome_ASM880v1_Chromosome_346373_347371__1_gene_NMB0337_transcript_AAF40780_gene_biotype_protein_coding_transcript_biotype_protein_coding_description_putative_branched_chain_amino_acid_aminotransferase

24. 3-SULFINYL-PYRUVATE-SPON-RXN
   3-Sulfinylpyruvate; 3-Sulfinopyruvate + H2O; Water ⇌ Sulfite; Sulfurous acid + Pyruvate; Pyruvic acid; 2-Oxopropanoate; 2-Oxopropanoic acid; Pyroracemic acid  (cytosol)

25. L-cysteine:2-oxoglutarate aminotransferase, EC 2.6.1.1
   L-Cysteine; L-2-Amino-3-mercaptopropionic acid + 2-Oxoglutarate; Oxoglutaric acid; 2-Ketoglutaric acid; alpha-Ketoglutaric acid ⇌ Mercaptopyruvate; 2-Oxo-3-sulfanylpropanoate; 3-Mercaptopyruvic acid; 3-Mercaptopyruvate + Glutamate; Glutaminic acid; 2-Aminoglutaric acid  (cytosol)
   Genes: AAF40969_pep_chromosome_ASM880v1_Chromosome_561821_563014__1_gene_NMB0540_transcript_AAF40969_gene_biotype_protein_coding_transcript_biotype_protein_coding_gene_symbol_aspC_description_aspartate_aminotransferase

26. gamma-L-glutamyl-L-2-aminobutyrate:glycine ligase (ADP-forming), EC 6.3.2.3
   ATP; Adenosine 5'-triphosphate + gamma-L-Glutamyl-L-2-aminobutyrate + Glycine; Aminoacetic acid; Gly → ADP; Adenosine 5'-diphosphate + Orthophosphate; Phosphate; Phosphoric acid; Orthophosphoric acid + Ophthalmate; gamma-L-Glutamyl-L-2-aminobutyrylglycine  (cytosol)
   Genes: AAF41913_pep_chromosome_ASM880v1_Chromosome_1618465_1619424__1_gene_NMB1559_transcript_AAF41913_gene_biotype_protein_coding_transcript_biotype_protein_coding_gene_symbol_gshB_description_glutathione_synthetase